Biosynthesis of cofactors - Peredibacter starrii
KEGG pathway psti01240
Organism: Peredibacter starrii (Prokaryotes > Bacteria > Bdellovibrionota > Peredibacter)
Genes are placed on KEGG's reference pathway by orthology. The organism may not use every step.
Class: Pathway map

[Pyrimidine ribonucleotide biosynthesis, UMP => UDP/UTP,CDP/CTP (module M00052, complete in this genome)]
(1) UMP <=> UDP. ATP + UMP <=> ADP + UDP (R00158, EC 2.7.4.22). Catalysed by uridylate kinase: pyrH (SOO65_02675).
(2) UDP <=> UTP. ATP + UDP <=> ADP + UTP (R00156, EC 2.7.4.6). Catalysed by nucleoside-diphosphate kinase: ndk (SOO65_05845).
(3) UTP => CTP. ATP + UTP + Ammonia <=> ADP + Orthophosphate + CTP (R00571, EC 6.3.4.2). Catalysed by CTP synthase: SOO65_16160. Alternatively: ATP + UTP + L-Glutamine + H2O <=> ADP + Orthophosphate + CTP + L-Glutamate (R00573, EC 6.3.4.2). Catalysed by CTP synthase: SOO65_16160.
(4) CTP <=> CDP. ATP + CDP <=> ADP + CTP (R00570, EC 2.7.4.6). Catalysed by nucleoside-diphosphate kinase: ndk.

[NAD biosynthesis, aspartate => quinolinate => NAD (module M00115, complete in this genome)]
(1) L-Aspartate => Iminoaspartate. L-Aspartate + Oxygen <=> Iminoaspartate + Hydrogen peroxide (R00481, EC 1.4.3.16). Catalysed by L-aspartate oxidase: SOO65_02735.
(2) Iminoaspartate => Quinolinate. Quinolinate + 2 H2O + Orthophosphate <=> Iminoaspartate + Glycerone phosphate (R04292, EC 2.5.1.72). Catalysed by quinolinate synthase: nadA (SOO65_20175).
(3) Quinolinate => Nicotinate D-ribonucleotide. Nicotinate D-ribonucleotide + Diphosphate + CO2 <=> Quinolinate + 5-Phospho-alpha-D-ribose 1-diphosphate (R03348, EC 2.4.2.19). Catalysed by nicotinate-nucleotide pyrophosphorylase (carboxylating): nadC (SOO65_02730).
(4) Nicotinate D-ribonucleotide => Deamino-NAD+. ATP + Nicotinate D-ribonucleotide <=> Diphosphate + Deamino-NAD+ (R03005, EC 2.7.7.18). Catalysed by nicotinate-nucleotide adenylyltransferase: SOO65_14660.
(5) Deamino-NAD+ => NAD+. ATP + Deamino-NAD+ + L-Glutamine + H2O <=> AMP + Diphosphate + NAD+ + L-Glutamate (R00257, EC 6.3.5.1). Catalysed by NAD+ synthase (glutamine-hydrolysing): nadE (SOO65_05665).

[Coenzyme A biosynthesis, pantothenate => CoA (module M00120, complete in this genome)]
(1) Pantothenate => D-4'-Phosphopantothenate. ATP + Pantothenate <=> ADP + D-4'-Phosphopantothenate (R03018, EC 2.7.1.33). Catalysed by type III pantothenate kinase: SOO65_18170.
(2) D-4'-Phosphopantothenate => (R)-4'-Phosphopantothenoyl-L-cysteine. CTP + D-4'-Phosphopantothenate + L-Cysteine <=> CMP + Diphosphate + (R)-4'-Phosphopantothenoyl-L-cysteine (R04231, EC 6.3.2.5). Catalysed by phosphopantothenoylcysteine decarboxylase / phosphopantothenate---cysteine ligase: coaBC (SOO65_18175).
(3) (R)-4'-Phosphopantothenoyl-L-cysteine => Pantetheine 4'-phosphate. (R)-4'-Phosphopantothenoyl-L-cysteine <=> Pantetheine 4'-phosphate + CO2 (R03269, EC 4.1.1.36). Catalysed by phosphopantothenoylcysteine decarboxylase / phosphopantothenate---cysteine ligase: coaBC.
(4) Pantetheine 4'-phosphate => Dephospho-CoA. ATP + Pantetheine 4'-phosphate <=> Diphosphate + Dephospho-CoA (R03035, EC 2.7.7.3). Catalysed by pantetheine-phosphate adenylyltransferase: coaD (SOO65_17035).
(5) Dephospho-CoA => CoA. ATP + Dephospho-CoA <=> ADP + CoA (R00130, EC 2.7.1.24). Catalysed by dephospho-CoA kinase: coaE (SOO65_18510).

[Adenine ribonucleotide biosynthesis, IMP => ADP,ATP (module M00049, complete in this genome)]
(1) IMP => N6-(1,2-Dicarboxyethyl)-AMP. GTP + IMP + L-Aspartate <=> GDP + Orthophosphate + N6-(1,2-Dicarboxyethyl)-AMP (R01135, EC 6.3.4.4). Catalysed by adenylosuccinate synthase: SOO65_18660.
(2) N6-(1,2-Dicarboxyethyl)-AMP => AMP. N6-(1,2-Dicarboxyethyl)-AMP <=> Fumarate + AMP (R01083, EC 4.3.2.2). Catalysed by adenylosuccinate lyase: purB (SOO65_16185).
(3) AMP => ADP. ATP + AMP <=> 2 ADP (R00127, EC 2.7.4.3). Catalysed by adenylate kinase: SOO65_00545.
(4) ADP => ATP. ATP + NDP <=> ADP + Nucleoside triphosphate (R00331, EC 2.7.4.6). Catalysed by nucleoside-diphosphate kinase: ndk.

[Lipoic acid biosynthesis, plants and bacteria, octanoyl-ACP => dihydrolipoyl-E2/H (module M00881, complete in this genome)]
(1) Octanoyl-[acp] => [Lipoyl-carrier protein E2]-N6-octanoyl-L-lysine. Octanoyl-[acp] + Lipoyl-carrier protein E2 <=> [Lipoyl-carrier protein E2]-N6-octanoyl-L-lysine + Acyl-carrier protein (R12427, EC 2.3.1.181). Catalysed by lipoyl(octanoyl) transferase: lipB (SOO65_04925).
(2) [Lipoyl-carrier protein E2]-N6-octanoyl-L-lysine => Enzyme N6-(dihydrolipoyl)lysine. [Lipoyl-carrier protein E2]-N6-octanoyl-L-lysine + [Fe-S] cluster scaffold protein carrying a [4Fe-4S]2+ cluster + 2 S-Adenosyl-L-methionine + 2 Reduced [2Fe-2S] ferredoxin + 8 H+ <=> Enzyme N6-(dihydrolipoyl)lysine + [Fe-S] cluster scaffold protein + 2 Hydrogen sulfide + 4 Fe2+ + 2 L-Methionine + 2 5'-Deoxyadenosine + 2 Oxidized [2Fe-2S] ferredoxin (R12423, EC 2.8.1.8). Catalysed by lipoyl synthase: lipA (SOO65_04930).
(3) From the substrate of step 1: Octanoyl-[acp] => [Glycine cleavage system H]-N6-octanoyl-L-lysine. Octanoyl-[acp] + Glycine cleavage system H <=> [Glycine cleavage system H]-N6-octanoyl-L-lysine + Acyl-carrier protein (R12428, EC 2.3.1.181). Catalysed by lipoyl(octanoyl) transferase: lipB.
(4) [Glycine cleavage system H]-N6-octanoyl-L-lysine => Dihydrolipoylprotein. [Glycine cleavage system H]-N6-octanoyl-L-lysine + [Fe-S] cluster scaffold protein carrying a [4Fe-4S]2+ cluster + 2 S-Adenosyl-L-methionine + 2 Reduced [2Fe-2S] ferredoxin + 8 H+ <=> Dihydrolipoylprotein + [Fe-S] cluster scaffold protein + 2 Hydrogen sulfide + 4 Fe2+ + 2 L-Methionine + 2 5'-Deoxyadenosine + 2 Oxidized [2Fe-2S] ferredoxin (R12424, EC 2.8.1.8). Catalysed by lipoyl synthase: lipA.

[Glutathione biosynthesis, glutamate => glutathione (module M00118, complete in this genome)]
(1) L-Glutamate => gamma-L-Glutamyl-L-cysteine. ATP + L-Glutamate + L-Cysteine <=> ADP + Orthophosphate + gamma-L-Glutamyl-L-cysteine (R00894, EC 6.3.2.2). Catalysed by glutamate---cysteine ligase: SOO65_04360.
(2) gamma-L-Glutamyl-L-cysteine => Glutathione. ATP + gamma-L-Glutamyl-L-cysteine + Glycine <=> ADP + Orthophosphate + Glutathione (R00497, EC 6.3.2.3). Catalysed by glutathione synthase: SOO65_17085.

[Riboflavin biosynthesis, plants and bacteria, GTP => riboflavin/FMN/FAD (module M00125, partly present)]
(1) GTP => 2,5-Diamino-6-(5-phospho-D-ribosylamino)pyrimidin-4(3H)-one. GTP + 4 H2O <=> Formate + 2,5-Diamino-6-(5-phospho-D-ribosylamino)pyrimidin-4(3H)-one + 2 Orthophosphate (R00425, EC 3.5.4.25). Catalysed by 3,4-dihydroxy 2-butanone 4-phosphate synthase / GTP cyclohydrolase II: SOO65_13970.
(2) 2,5-Diamino-6-(5-phospho-D-ribosylamino)pyrimidin-4(3H)-one => 5-Amino-6-(5'-phosphoribosylamino)uracil. 2,5-Diamino-6-(5-phospho-D-ribosylamino)pyrimidin-4(3H)-one + H2O <=> 5-Amino-6-(5'-phosphoribosylamino)uracil + Ammonia (R03459, EC 3.5.4.26). Catalysed by diaminohydroxyphosphoribosylaminopyrimidine deaminase / 5-amino-6-(5-phosphoribosylamino)uracil reductase: ribD (SOO65_13960).
(3) 5-Amino-6-(5'-phosphoribosylamino)uracil => 5-Amino-6-(5'-phospho-D-ribitylamino)uracil. 5-Amino-6-(5'-phospho-D-ribitylamino)uracil + NADP+ <=> 5-Amino-6-(5'-phosphoribosylamino)uracil + NADPH + H+ (R03458, EC 1.1.1.193). Catalysed by diaminohydroxyphosphoribosylaminopyrimidine deaminase / 5-amino-6-(5-phosphoribosylamino)uracil reductase: ribD.
(4) 5-Amino-6-(5'-phospho-D-ribitylamino)uracil => 5-Amino-6-(1-D-ribitylamino)uracil. Reaction R07280. No gene is listed for this step.
(5) New starting compound: D-Ribulose 5-phosphate => L-3,4-Dihydroxybutan-2-one 4-phosphate. D-Ribulose 5-phosphate <=> L-3,4-Dihydroxybutan-2-one 4-phosphate + Formate (R07281, EC 4.1.99.12). Catalysed by 3,4-dihydroxy 2-butanone 4-phosphate synthase / GTP cyclohydrolase II: SOO65_13970.
(6) 5-Amino-6-(1-D-ribitylamino)uracil + L-3,4-Dihydroxybutan-2-one 4-phosphate => 6,7-Dimethyl-8-(D-ribityl)lumazine. 5-Amino-6-(1-D-ribitylamino)uracil + L-3,4-Dihydroxybutan-2-one 4-phosphate <=> 6,7-Dimethyl-8-(D-ribityl)lumazine + 2 H2O + Orthophosphate (R04457, EC 2.5.1.78). Catalysed by 6,7-dimethyl-8-ribityllumazine synthase: ribE (SOO65_13975).
(7) 6,7-Dimethyl-8-(D-ribityl)lumazine => Riboflavin. 2 6,7-Dimethyl-8-(D-ribityl)lumazine <=> Riboflavin + 5-Amino-6-(1-D-ribitylamino)uracil (R00066, EC 2.5.1.9). Catalysed by riboflavin synthase: SOO65_13965.
(8) Riboflavin => FMN. ATP + Riboflavin <=> ADP + FMN (R00549, EC 2.7.1.26). Catalysed by riboflavin kinase / FMN adenylyltransferase: SOO65_02075.
(9) FMN => FAD. ATP + FMN <=> Diphosphate + FAD (R00161, EC 2.7.7.2). Catalysed by riboflavin kinase / FMN adenylyltransferase: SOO65_02075.

[Menaquinone biosynthesis, chorismate (+ polyprenyl-PP) => menaquinol (module M00116, partly present)]
(1) Chorismate <=> Isochorismate (R01717, EC 5.4.4.2). Catalysed by menaquinone-specific isochorismate synthase: SOO65_13775.
(2) Isochorismate => 2-Succinyl-5-enolpyruvyl-6-hydroxy-3-cyclohexene-1-carboxylate. Isochorismate + 2-Oxoglutarate <=> 2-Succinyl-5-enolpyruvyl-6-hydroxy-3-cyclohexene-1-carboxylate + CO2 (R08165, EC 2.2.1.9). Catalysed by 2-succinyl-5-enolpyruvyl-6-hydroxy-3-cyclohexene-1-carboxylate synthase: SOO65_13780.
(3) 2-Succinyl-5-enolpyruvyl-6-hydroxy-3-cyclohexene-1-carboxylate => (1R,6R)-6-Hydroxy-2-succinylcyclohexa-2,4-diene-1-carboxylate. 2-Succinyl-5-enolpyruvyl-6-hydroxy-3-cyclohexene-1-carboxylate <=> (1R,6R)-6-Hydroxy-2-succinylcyclohexa-2,4-diene-1-carboxylate + Pyruvate (R08166, EC 4.2.99.20). Catalysed by 2-succinyl-6-hydroxy-2,4-cyclohexadiene-1-carboxylate synthase: SOO65_13785.
(4) (1R,6R)-6-Hydroxy-2-succinylcyclohexa-2,4-diene-1-carboxylate => 2-Succinylbenzoate. Reaction R04031. No gene is listed for this step.
(5) 2-Succinylbenzoate => 2-Succinylbenzoyl-CoA. ATP + 2-Succinylbenzoate + CoA <=> AMP + Diphosphate + 2-Succinylbenzoyl-CoA (R04030, EC 6.2.1.26). Catalysed by o-succinylbenzoate---CoA ligase: SOO65_13800.
(6) 2-Succinylbenzoyl-CoA => 1,4-Dihydroxy-2-naphthoyl-CoA. 2-Succinylbenzoyl-CoA <=> 1,4-Dihydroxy-2-naphthoyl-CoA + H2O (R07263, EC 4.1.3.36). Catalysed by naphthoate synthase: SOO65_13770.
(7) 1,4-Dihydroxy-2-naphthoyl-CoA => 1,4-Dihydroxy-2-naphthoate. 1,4-Dihydroxy-2-naphthoyl-CoA + H2O <=> 1,4-Dihydroxy-2-naphthoate + CoA (R07262, EC 3.1.2.28). Catalysed by 1,4-dihydroxy-2-naphthoyl-CoA hydrolase: SOO65_15710.
(8) 1,4-Dihydroxy-2-naphthoate + all-trans-Polyprenyl diphosphate => Demethylmenaquinol. all-trans-Polyprenyl diphosphate + 1,4-Dihydroxy-2-naphthoate <=> Demethylmenaquinol + Diphosphate + CO2 (R10757, EC 2.5.1.74). Catalysed by 1,4-dihydroxy-2-naphthoate polyprenyltransferase: menA (SOO65_13790).
(9) Demethylmenaquinol => Menaquinol. Demethylmenaquinol + S-Adenosyl-L-methionine <=> Menaquinol + S-Adenosyl-L-homocysteine (R09736, EC 2.1.1.163). Catalysed by demethylmenaquinone methyltransferase / 2-methoxy-6-polyprenyl-1,4-benzoquinol methylase: SOO65_13765.

[Heme biosynthesis, plants and bacteria, glutamate => heme (module M00121, partly present)]
(1) L-Glutamate => L-Glutamyl-tRNA(Glu). tRNA(Glu) + L-Glutamate + ATP <=> L-Glutamyl-tRNA(Glu) + Diphosphate + AMP (R05578, EC 6.1.1.17, 6.1.1.24). Catalysed by glutamyl-tRNA synthetase: gltX (SOO65_05865).
(2) L-Glutamyl-tRNA(Glu) => (S)-4-Amino-5-oxopentanoate. L-Glutamyl-tRNA(Glu) + NADPH + H+ <=> (S)-4-Amino-5-oxopentanoate + tRNA(Glu) + NADP+ (R04109, EC 1.2.1.70). Catalysed by glutamyl-tRNA reductase: SOO65_15145.
(3) (S)-4-Amino-5-oxopentanoate => 5-Aminolevulinate. 5-Aminolevulinate <=> (S)-4-Amino-5-oxopentanoate (R02272, EC 5.4.3.8). Catalysed by glutamate-1-semialdehyde 2,1-aminomutase: SOO65_15155.
(4) 5-Aminolevulinate => Porphobilinogen. 2 5-Aminolevulinate <=> Porphobilinogen + 2 H2O (R00036, EC 4.2.1.24). Catalysed by porphobilinogen synthase: hemB (SOO65_13225).
(5) Porphobilinogen => Hydroxymethylbilane. 4 Porphobilinogen + H2O <=> Hydroxymethylbilane + 4 Ammonia (R00084, EC 2.5.1.61). Catalysed by hydroxymethylbilane synthase: hemC (SOO65_15150).
(6) Hydroxymethylbilane => Uroporphyrinogen III. Reaction R03165. No gene is listed for this step.
(7) Uroporphyrinogen III => Coproporphyrinogen III. Uroporphyrinogen III <=> Coproporphyrinogen III + 4 CO2 (R03197, EC 4.1.1.37). Catalysed by uroporphyrinogen decarboxylase: SOO65_15170.
(8) Coproporphyrinogen III => Protoporphyrinogen IX. Coproporphyrinogen III + Oxygen <=> Protoporphyrinogen IX + 2 CO2 + 2 H2O (R03220, EC 1.3.3.3). Catalysed by coproporphyrinogen III oxidase: hemF (SOO65_11720).
(9) Protoporphyrinogen IX => Protoporphyrin. Protoporphyrinogen IX + 3 Oxygen <=> Protoporphyrin + 3 Hydrogen peroxide (R03222, EC 1.3.3.4). Catalysed by protoporphyrinogen/coproporphyrinogen III oxidase: SOO65_05250.
(10) Protoporphyrin => Heme. Reaction R00310. No gene is listed for this step.

[Pimeloyl-ACP biosynthesis, BioC-BioH pathway, malonyl-ACP => pimeloyl-ACP (module M00572, partly present)]
(1) Malonyl-[acyl-carrier protein] => Malonyl-[acp] methyl ester. Reaction R09543. No gene is listed for this step.
(2) Malonyl-[acp] methyl ester => 3-Ketoglutaryl-[acp] methyl ester. Malonyl-[acp] methyl ester + Malonyl-[acyl-carrier protein] <=> 3-Ketoglutaryl-[acp] methyl ester + CO2 + Acyl-carrier protein (R10115, EC 2.3.1.179). Catalysed by 3-oxoacyl-[acyl-carrier-protein] synthase II: fabF (SOO65_05140), SOO65_11645.
(3) 3-Ketoglutaryl-[acp] methyl ester => 3-Hydroxyglutaryl-[acp] methyl ester. 3-Ketoglutaryl-[acp] methyl ester + NADPH + H+ <=> 3-Hydroxyglutaryl-[acp] methyl ester + NADP+ (R10116, EC 1.1.1.100). Catalysed by 3-oxoacyl-[acyl-carrier protein] reductase: fabG (SOO65_05150), fabG (SOO65_11700).
(4) 3-Hydroxyglutaryl-[acp] methyl ester => Enoylglutaryl-[acp] methyl ester. 3-Hydroxyglutaryl-[acp] methyl ester <=> Enoylglutaryl-[acp] methyl ester + H2O (R10117, EC 4.2.1.59). Catalysed by 3-hydroxyacyl-[acyl-carrier-protein] dehydratase: SOO65_11695, SOO65_18445.
(5) Enoylglutaryl-[acp] methyl ester => Glutaryl-[acp] methyl ester. Enoylglutaryl-[acp] methyl ester + NADPH + H+ <=> Glutaryl-[acp] methyl ester + NADP+ (R10118, EC 1.3.1.10). Catalysed by enoyl-[acyl-carrier protein] reductase I: SOO65_03090, SOO65_11690.
(6) Glutaryl-[acp] methyl ester => 3-Ketopimeloyl-[acp] methyl ester. Glutaryl-[acp] methyl ester + Malonyl-[acyl-carrier protein] <=> 3-Ketopimeloyl-[acp] methyl ester + CO2 + Acyl-carrier protein (R10119, EC 2.3.1.179). Catalysed by 3-oxoacyl-[acyl-carrier-protein] synthase II: fabF, SOO65_11645.
(7) 3-Ketopimeloyl-[acp] methyl ester => 3-Hydroxypimeloyl-[acp] methyl ester. 3-Ketopimeloyl-[acp] methyl ester + NADPH + H+ <=> 3-Hydroxypimeloyl-[acp] methyl ester + NADP+ (R10120, EC 1.1.1.100). Catalysed by 3-oxoacyl-[acyl-carrier protein] reductase: fabG.
(8) 3-Hydroxypimeloyl-[acp] methyl ester => Enoylpimeloyl-[acp] methyl ester. 3-Hydroxypimeloyl-[acp] methyl ester <=> Enoylpimeloyl-[acp] methyl ester + H2O (R10121, EC 4.2.1.59). Catalysed by 3-hydroxyacyl-[acyl-carrier-protein] dehydratase: SOO65_11695, SOO65_18445.
(9) Enoylpimeloyl-[acp] methyl ester => Pimeloyl-[acyl-carrier protein] methyl ester. Enoylpimeloyl-[acp] methyl ester + NADPH + H+ <=> Pimeloyl-[acyl-carrier protein] methyl ester + NADP+ (R10122, EC 1.3.1.10). Catalysed by enoyl-[acyl-carrier protein] reductase I: SOO65_03090, SOO65_11690.
(10) Pimeloyl-[acyl-carrier protein] methyl ester => Pimeloyl-[acyl-carrier protein]. Reaction R09725. No gene is listed for this step.

[De novo pyrimidine biosynthesis, glutamine (+ PRPP) => UMP (module M00051, partly present)]
(1) L-Glutamine => Carbamoyl phosphate. 2 ATP + L-Glutamine + HCO3- + H2O <=> 2 ADP + Orthophosphate + L-Glutamate + Carbamoyl phosphate (R00575, EC 6.3.5.5). Catalysed by carbamoyl-phosphate synthase large subunit: carB (SOO65_05915); carbamoyl-phosphate synthase small subunit: SOO65_05920.
(2) Carbamoyl phosphate => N-Carbamoyl-L-aspartate. Carbamoyl phosphate + L-Aspartate <=> Orthophosphate + N-Carbamoyl-L-aspartate (R01397, EC 2.1.3.2). Catalysed by aspartate carbamoyltransferase catalytic subunit: SOO65_05925.
(3) N-Carbamoyl-L-aspartate => (S)-Dihydroorotate. (S)-Dihydroorotate + H2O <=> N-Carbamoyl-L-aspartate (R01993, EC 3.5.2.3). Catalysed by dihydroorotase: SOO65_11590.
(4) (S)-Dihydroorotate => Orotate. (S)-Dihydroorotate + Quinone <=> Orotate + Hydroquinone (R01868, EC 1.3.5.2). Catalysed by dihydroorotate dehydrogenase: SOO65_14915.
(5) Orotate + 5-Phospho-alpha-D-ribose 1-diphosphate => Orotidine 5'-phosphate. Orotidine 5'-phosphate + Diphosphate <=> Orotate + 5-Phospho-alpha-D-ribose 1-diphosphate (R01870, EC 2.4.2.10). Catalysed by orotate phosphoribosyltransferase: pyrE (SOO65_05905).
(6) Orotidine 5'-phosphate => UMP. Orotidine 5'-phosphate <=> UMP + CO2 (R00965, EC 4.1.1.23). Catalysed by orotidine-5'-phosphate decarboxylase: pyrF (SOO65_05910).

[Pyridoxal phosphate biosynthesis, erythrose-4P => pyridoxal-P (module M00124, partly present)]
(1) D-Erythrose 4-phosphate <=> 4-Phospho-D-erythronate. Reaction R01825. No gene is listed for this step.
(2) 4-Phospho-D-erythronate <=> 2-Oxo-3-hydroxy-4-phosphobutanoate. Reaction R04210. No gene is listed for this step.
(3) 2-Oxo-3-hydroxy-4-phosphobutanoate <=> O-Phospho-4-hydroxy-L-threonine. O-Phospho-4-hydroxy-L-threonine + 2-Oxoglutarate <=> 2-Oxo-3-hydroxy-4-phosphobutanoate + L-Glutamate (R05085, EC 2.6.1.52). Catalysed by phosphoserine aminotransferase: SOO65_06555.
(4) O-Phospho-4-hydroxy-L-threonine => 2-Amino-3-oxo-4-phosphonooxybutyrate. O-Phospho-4-hydroxy-L-threonine + NAD+ <=> 2-Amino-3-oxo-4-phosphonooxybutyrate + NADH + H+ (R05681, EC 1.1.1.262). Catalysed by 4-hydroxythreonine-4-phosphate dehydrogenase: SOO65_01485.
(5) 2-Amino-3-oxo-4-phosphonooxybutyrate => 3-Amino-2-oxopropyl phosphate. 2-Amino-3-oxo-4-phosphonooxybutyrate <=> 3-Amino-2-oxopropyl phosphate + CO2 (R07406, EC 1.1.1.262). Catalysed by 4-hydroxythreonine-4-phosphate dehydrogenase: SOO65_01485.
(6) 3-Amino-2-oxopropyl phosphate => Pyridoxine phosphate. 3-Amino-2-oxopropyl phosphate + 1-Deoxy-D-xylulose 5-phosphate <=> Pyridoxine phosphate + Orthophosphate + 2 H2O (R05838, EC 2.6.99.2). Catalysed by pyridoxine 5-phosphate synthase: SOO65_13485.
(7) Pyridoxine phosphate => Pyridoxal phosphate. Pyridoxine phosphate + Oxygen <=> Hydrogen peroxide + Pyridoxal phosphate (R00278, EC 1.4.3.5). Catalysed by pyridoxamine 5'-phosphate oxidase: pdxH (SOO65_01695).

[NAD biosynthesis, tryptophan => quinolinate => NAD (module M00912, partly present)]
(1) L-Tryptophan => L-Formylkynurenine. L-Tryptophan + Oxygen <=> L-Formylkynurenine (R00678, EC 1.13.11.11). Catalysed by tryptophan 2,3-dioxygenase: SOO65_06535.
(2) L-Formylkynurenine => L-Kynurenine. L-Formylkynurenine + H2O <=> Formate + L-Kynurenine (R01959, EC 3.5.1.9). Catalysed by arylformamidase: SOO65_08285.
(3) L-Kynurenine => 3-Hydroxy-L-kynurenine. Reaction R01960. No gene is listed for this step.
(4) 3-Hydroxy-L-kynurenine => 3-Hydroxyanthranilate. Reaction R02668. No gene is listed for this step.
(5) 3-Hydroxyanthranilate => 2-Amino-3-carboxymuconate semialdehyde. Reaction R02665. No gene is listed for this step.
(6) 2-Amino-3-carboxymuconate semialdehyde => Quinolinate. Quinolinate + H2O <=> 2-Amino-3-carboxymuconate semialdehyde (R04293). Non-enzymatic.
(7) Quinolinate => Nicotinate D-ribonucleotide. Reaction R03348 (nadC), as in step 3 of module M00115.
(8) Nicotinate D-ribonucleotide => Deamino-NAD+. Reaction R03005 (SOO65_14660), as in step 4 of module M00115.
(9) Deamino-NAD+ => NAD+. Reaction R00257 (nadE), as in step 5 of module M00115.

[C1-unit interconversion, prokaryotes (module M00140, partly present)]
(1) Tetrahydrofolate => 5,10-Methylenetetrahydrofolate. 5,10-Methylenetetrahydrofolate + Glycine + H2O <=> Tetrahydrofolate + L-Serine (R00945, EC 2.1.2.1). Catalysed by glycine hydroxymethyltransferase: glyA (SOO65_05075).
(2) 5,10-Methylenetetrahydrofolate <=> 5,10-Methenyltetrahydrofolate. 5,10-Methylenetetrahydrofolate + NADP+ <=> 5,10-Methenyltetrahydrofolate + NADPH (R01220, EC 1.5.1.5). Catalysed by methylenetetrahydrofolate dehydrogenase (NADP+) / methenyltetrahydrofolate cyclohydrolase: SOO65_00800.
(3) 5,10-Methenyltetrahydrofolate <=> 10-Formyltetrahydrofolate. 5,10-Methenyltetrahydrofolate + H2O <=> 10-Formyltetrahydrofolate + H+ (R01655, EC 3.5.4.9). Catalysed by methylenetetrahydrofolate dehydrogenase (NADP+) / methenyltetrahydrofolate cyclohydrolase: SOO65_00800.
(4) 10-Formyltetrahydrofolate => Tetrahydrofolate. Reaction R00943. No gene is listed for this step.

[Pantothenate biosynthesis, valine/L-aspartate => pantothenate (module M00119, partly present)]
(1) L-Valine <=> 3-Methyl-2-oxobutanoic acid. L-Valine + 2-Oxoglutarate <=> 3-Methyl-2-oxobutanoic acid + L-Glutamate (R01214, EC 2.6.1.42). Catalysed by branched-chain amino acid aminotransferase: SOO65_17905.
(2) 3-Methyl-2-oxobutanoic acid => 2-Dehydropantoate. 5,10-Methylenetetrahydrofolate + 3-Methyl-2-oxobutanoic acid + H2O <=> Tetrahydrofolate + 2-Dehydropantoate (R01226, EC 2.1.2.11). Catalysed by 3-methyl-2-oxobutanoate hydroxymethyltransferase: panB (SOO65_18165).
(3) 2-Dehydropantoate => (R)-Pantoate. Reaction R02472. No gene is listed for this step.
(4) New starting compound: L-Aspartate => beta-Alanine. Reaction R00489. No gene is listed for this step.
(5) (R)-Pantoate + beta-Alanine => Pantothenate. ATP + (R)-Pantoate + beta-Alanine <=> AMP + Diphosphate + Pantothenate (R02473, EC 6.3.2.1). Catalysed by pantoate--beta-alanine ligase: panC (SOO65_18180).

[Further reactions]
- 2-Polyprenyl-6-hydroxyphenol => 2-Polyprenyl-6-methoxyphenol. 2-Polyprenyl-6-hydroxyphenol + S-Adenosyl-L-methionine <=> 2-Polyprenyl-6-methoxyphenol + S-Adenosyl-L-homocysteine (R08769, EC 2.1.1.222). Catalysed by 2-polyprenyl-6-hydroxyphenyl methylase / 3-demethylubiquinone-9 3-methyltransferase: ubiG (SOO65_15285).
- 2-Methoxy-6-all-trans-polyprenyl-1,4-benzoquinol => 5-Methoxy-2-methyl-3-(all-trans-polyprenyl)benzene-1,4-diol. S-Adenosyl-L-methionine + 2-Methoxy-6-all-trans-polyprenyl-1,4-benzoquinol <=> S-Adenosyl-L-homocysteine + 5-Methoxy-2-methyl-3-(all-trans-polyprenyl)benzene-1,4-diol (R09737, EC 2.1.1.201). Catalysed by demethylmenaquinone methyltransferase / 2-methoxy-6-polyprenyl-1,4-benzoquinol methylase: SOO65_13765.
- 3-Demethylubiquinol => Ubiquinol. S-Adenosyl-L-methionine + 3-Demethylubiquinol <=> S-Adenosyl-L-homocysteine + Ubiquinol (R12657, EC 2.1.1.64). Catalysed by 2-polyprenyl-6-hydroxyphenyl methylase / 3-demethylubiquinone-9 3-methyltransferase: ubiG.
- Cob(II)yrinate a,c diamide => Adenosyl cobyrinate a,c diamide. 2 ATP + 2 Cob(II)yrinate a,c diamide + [Reduced NADPH---hemoprotein reductase] <=> 2 Triphosphate + 2 Adenosyl cobyrinate a,c diamide + [Oxidized NADPH---hemoprotein reductase] (R12184, EC 2.5.1.17). Catalysed by cob(I)alamin adenosyltransferase: SOO65_00970.
- Coproporphyrinogen III => Coproporphyrin III. Coproporphyrinogen III + 3 Oxygen <=> Coproporphyrin III + 3 Hydrogen peroxide (R04178, EC 1.3.3.15). Catalysed by protoporphyrinogen/coproporphyrinogen III oxidase: SOO65_05250.
- 6-(Hydroxymethyl)-7,8-dihydropterin => Dihydropteroate. 6-(Hydroxymethyl)-7,8-dihydropterin + 4-Aminobenzoate <=> Dihydropteroate + H2O (R03066, EC 2.5.1.15). Catalysed by dihydropteroate synthase: SOO65_13050.
- 6-Hydroxymethyl-7,8-dihydropterin diphosphate => Dihydropteroate. 6-Hydroxymethyl-7,8-dihydropterin diphosphate + 4-Aminobenzoate <=> Diphosphate + Dihydropteroate (R03067, EC 2.5.1.15). Catalysed by dihydropteroate synthase: SOO65_13050.
- Dihydropteroate => Dihydrofolate. ATP + Dihydropteroate + L-Glutamate <=> ADP + Orthophosphate + Dihydrofolate (R02237, EC 6.3.2.12, 6.3.2.17). Catalysed by dihydrofolate synthase / folylpolyglutamate synthase: SOO65_13695.
- Dihydrofolate <=> Tetrahydrofolate. Tetrahydrofolate + NAD+ <=> Dihydrofolate + NADH + H+ (R00936, EC 1.5.1.3). Catalysed by dihydrofolate reductase: SOO65_03800, SOO65_12950.
- Dihydrofolate <=> Tetrahydrofolate. Tetrahydrofolate + NADP+ <=> Dihydrofolate + NADPH + H+ (R00939, EC 1.5.1.3). Catalysed by dihydrofolate reductase: SOO65_03800, SOO65_12950.
- D-Glucose 1-phosphate => UDP-glucose. UTP + D-Glucose 1-phosphate <=> Diphosphate + UDP-glucose (R00289, EC 2.7.7.9). Catalysed by UTP--glucose-1-phosphate uridylyltransferase: galU (SOO65_01215).
- UDP-glucose => UDP-glucuronate. UDP-glucose + H2O + 2 NAD+ <=> UDP-glucuronate + 2 NADH + 2 H+ (R00286, EC 1.1.1.22). Catalysed by UDPglucose 6-dehydrogenase: SOO65_03760.
- Thiamine => Thiamin diphosphate. ATP + Thiamine <=> AMP + Thiamin diphosphate (R00619, EC 2.7.6.2). Catalysed by thiamine pyrophosphokinase: SOO65_11910.
- 3-Aminopropanal => beta-Alanine. 3-Aminopropanal + NAD+ + H2O <=> beta-Alanine + NADH + H+ (R00904, EC 1.2.1.3). Catalysed by aldehyde dehydrogenase (NAD+): SOO65_04665.
- 7,8-Dihydroneopterin 3'-triphosphate => Dihydroneopterin phosphate. 7,8-Dihydroneopterin 3'-triphosphate + H2O <=> Dihydroneopterin phosphate + Diphosphate (R04638, EC 3.6.1.67). Catalysed by dihydroneopterin triphosphate diphosphatase: SOO65_03905.
- Chorismate => 4-Amino-4-deoxychorismate. Chorismate + L-Glutamine <=> 4-Amino-4-deoxychorismate + L-Glutamate (R01716, EC 2.6.1.85). Catalysed by para-aminobenzoate synthetase component I: SOO65_17160.
- 4-Amino-4-deoxychorismate => 4-Aminobenzoate. 4-Amino-4-deoxychorismate <=> 4-Aminobenzoate + Pyruvate (R05553, EC 4.1.3.38). Catalysed by 4-amino-4-deoxychorismate lyase: SOO65_18155.
- Phylloquinone => Phylloquinol. Phylloquinone + NADH + H+ <=> Phylloquinol + NAD+ (R03816, EC 1.6.5.2). Catalysed by NAD(P)H dehydrogenase (quinone): SOO65_08630.
- Heme => Heme O. Heme + H2O + trans,trans-Farnesyl diphosphate <=> Heme O + Diphosphate (R07411, EC 2.5.1.141). Catalysed by heme o synthase: cyoE (SOO65_14030).
- Heme O => Heme A. Heme O + H2O + 2 Acceptor <=> Heme A + 2 Reduced acceptor (R07412, EC 1.17.99.9). Catalysed by heme a synthase: SOO65_14155.
- GTP => 7,8-Dihydroneopterin 3'-triphosphate. GTP + H2O <=> 7,8-Dihydroneopterin 3'-triphosphate + Formate (R00424, EC 3.5.4.16). Catalysed by GTP cyclohydrolase IA: folE (SOO65_09570).
- 7,8-Dihydroneopterin 3'-triphosphate => 6-Pyruvoyltetrahydropterin. 7,8-Dihydroneopterin 3'-triphosphate <=> 6-Pyruvoyltetrahydropterin + Triphosphate (R04286, EC 4.2.3.12). Catalysed by 6-pyruvoyltetrahydropterin/6-carboxytetrahydropterin synthase: SOO65_06160, SOO65_10065.
- Menaquinone => Menaquinol. Menaquinone + H+ + NADH <=> Menaquinol + NAD+ (R02964, EC 1.6.5.2). Catalysed by NAD(P)H dehydrogenase (quinone): SOO65_08630.
- NAD+ => NADP+. ATP + NAD+ <=> ADP + NADP+ (R00104, EC 2.7.1.23). Catalysed by NAD+ kinase: SOO65_01945.
- Dihydrofolate <=> Folate. Dihydrofolate + NAD+ <=> Folate + NADH + H+ (R02235, EC 1.5.1.3). Catalysed by dihydrofolate reductase: SOO65_03800, SOO65_12950.
- Folate => Tetrahydrofolate. Tetrahydrofolate + 2 NAD+ <=> Folate + 2 NADH + 2 H+ (R00937, EC 1.5.1.3). Catalysed by dihydrofolate reductase: SOO65_03800, SOO65_12950.
- Tetrahydrofolate <=> THF-L-glutamate. ATP + Tetrahydrofolate + L-Glutamate <=> ADP + Orthophosphate + THF-L-glutamate (R00942, EC 6.3.2.17). Catalysed by dihydrofolate synthase / folylpolyglutamate synthase: SOO65_13695.
- Folate => Tetrahydrofolate. Tetrahydrofolate + 2 NADP+ <=> Folate + 2 NADPH + 2 H+ (R00940, EC 1.5.1.3). Catalysed by dihydrofolate reductase: SOO65_03800, SOO65_12950.
- Dihydrofolate <=> Folate. Dihydrofolate + NADP+ <=> Folate + NADPH + H+ (R02236, EC 1.5.1.3). Catalysed by dihydrofolate reductase: SOO65_03800, SOO65_12950.
- UDP-glucuronate <=> UDP-D-galacturonate (R01385, EC 5.1.3.6). Catalysed by UDP-glucuronate 4-epimerase: SOO65_03500.
- Enzyme N6-(dihydrolipoyl)lysine <=> Enzyme N6-(lipoyl)lysine. Enzyme N6-(dihydrolipoyl)lysine + NAD+ <=> Enzyme N6-(lipoyl)lysine + NADH + H+ (R07618, EC 1.8.1.4). Catalysed by dihydrolipoyl dehydrogenase: lpdA (SOO65_11555), lpdA (SOO65_15360).
- L-Methionine => S-Adenosyl-L-methionine. Orthophosphate + Diphosphate + S-Adenosyl-L-methionine <=> ATP + L-Methionine + H2O (R00177, EC 2.5.1.6). Catalysed by S-adenosylmethionine synthetase: metK (SOO65_19745).
- Cob(I)alamin => Cobamide coenzyme. ATP + Cob(I)alamin <=> Triphosphate + Cobamide coenzyme (R01492, EC 2.5.1.17). Catalysed by cob(I)alamin adenosyltransferase: SOO65_00970.
- L-Cysteine => [Enzyme]-S-sulfanylcysteine. [Enzyme]-cysteine + L-Cysteine <=> [Enzyme]-S-sulfanylcysteine + L-Alanine (R07460, EC 2.8.1.7). Catalysed by cysteine desulfurase: SOO65_13465, SOO65_20180.
- Octanoic acid => [Lipoyl-carrier protein E2]-N6-octanoyl-L-lysine. ATP + Octanoic acid + Lipoyl-carrier protein E2 <=> [Lipoyl-carrier protein E2]-N6-octanoyl-L-lysine + AMP + Diphosphate (R12429, EC 6.3.1.20). Catalysed by lipoate---protein ligase: SOO65_11230.
- 7,8-Dihydrobiopterin => Tetrahydrobiopterin. Tetrahydrobiopterin + NADP+ <=> 7,8-Dihydrobiopterin + NADPH + H+ (R11765, EC 1.5.1.3). Catalysed by dihydrofolate reductase: SOO65_03800, SOO65_12950.
- THF-polyglutamate <=> THF-polyglutamate. ATP + THF-polyglutamate(n) + L-Glutamate <=> ADP + Orthophosphate + THF-polyglutamate(n+1) (R04241, EC 6.3.2.17). Catalysed by dihydrofolate synthase / folylpolyglutamate synthase: SOO65_13695.

[Other genes on the map]
- folK (SOO65_01090): 2-amino-4-hydroxy-6-hydroxymethyldihydropteridine diphosphokinase [K00950; EC 2.7.6.3]

[Modules complete in this genome]
- Adenine ribonucleotide biosynthesis, IMP => ADP,ATP (M00049)
- Pyrimidine ribonucleotide biosynthesis, UMP => UDP/UTP,CDP/CTP (M00052)
- NAD biosynthesis, aspartate => quinolinate => NAD (M00115)
- Glutathione biosynthesis, glutamate => glutathione (M00118)
- Coenzyme A biosynthesis, pantothenate => CoA (M00120)
- Lipoic acid biosynthesis, plants and bacteria, octanoyl-ACP => dihydrolipoyl-E2/H (M00881)
